One subsystem of m9-EX_glc__D_e:10.0-EX_o2_e:0.0Context_Model (extrevaro/e-merlin), a genome-scale metabolic model of Escherichia coli str. K-12 substr. MG1655: 270 reactions and 7 genes (part 2 of 2).
The model file names no subsystems; reactions are grouped by the subsystem or pathway that their identifiers have in BiGG, VMH, KEGG or MetaCyc, so a group may be only a fragment of its pathway.

- Glycerol 3-phosphate [extracellular space] <-> Glycerol 3-phosphate [periplasm]. Glycerol-3-phosphate transport via diffusion (extracellular to periplasm), encoded by phoE [b0241] or ompF [b0929] or ompN [b1377] or ompC [b2215].
- (R)-Glycerate [extracellular space] <-> (R)-Glycerate [periplasm]. D-glycerate transport via diffusion (extracellular to periplasm), encoded by phoE [b0241] or ompF [b0929] or ompN [b1377] or ompC [b2215].
- GTP C10H12N5O14P3 [extracellular space] <-> GTP C10H12N5O14P3 [periplasm]. GTP transport via diffusion (extracellular to periplasm), encoded by phoE [b0241] or ompF [b0929] or ompN [b1377] or ompC [b2215].
- Hydrogen peroxide [extracellular space] <-> Hydrogen peroxide [periplasm]. Hydrogen peroxide transport via diffusion (external), encoded by phoE [b0241] or ompF [b0929] or ompN [b1377] or ompC [b2215].
- H2O [extracellular space] <-> H2O [periplasm]. H2O transport via diffusion (extracellular to periplasm), encoded by phoE [b0241] or ompF [b0929] or ompA [b0957] or ompG [b1319] or ompN [b1377] or ompC [b2215] or ompL [b3875] (can also be spontaneous).
- Glycolate C2H3O3 [extracellular space] <-> Glycolate C2H3O3 [periplasm]. Glycolate transport via diffusion (extracellular to periplasm), encoded by phoE [b0241] or ompF [b0929] or ompN [b1377] or ompC [b2215].
- Glycerol [extracellular space] <-> Glycerol [periplasm]. Glycerol transport via diffusion (extracellular to periplasm), encoded by phoE [b0241] or ompF [b0929] or ompN [b1377] or ompC [b2215].
- Hydrogen sulfide [extracellular space] <-> Hydrogen sulfide [periplasm]. H2s transport via diffusion (extracellular to periplasm), encoded by phoE [b0241] or ompF [b0929] or ompN [b1377] or ompC [b2215].
- Hydrogen [extracellular space] <-> Hydrogen [periplasm]. Hydrogen transport via diffusion (extracellular to periplasm), encoded by phoE [b0241] or ompF [b0929] or ompN [b1377] or ompC [b2215].
- 3-hydroxycinnamic acid [extracellular space] <-> 3-hydroxycinnamic acid [periplasm]. 3-hydroxycinnamic acid transport via diffusion (extracellular to periplasm), encoded by phoE [b0241] or ompF [b0929] or ompN [b1377] or ompC [b2215].
- Glycine [extracellular space] <-> Glycine [periplasm]. Glycine transport via diffusion (extracellular to periplasm), encoded by phoE [b0241] or ompF [b0929] or ompN [b1377] or ompC [b2215].
- GMP C10H12N5O8P [extracellular space] <-> GMP C10H12N5O8P [periplasm]. GMP transport via diffusion (extracellular to periplasm), encoded by phoE [b0241] or ompF [b0929] or ompN [b1377] or ompC [b2215].
- Mercury charged 2 Hg [extracellular space] <-> Mercury charged 2 Hg [periplasm]. Mercury (Hg+2) transport via diffusion (extracellular to periplasm), encoded by phoE [b0241] or ompF [b0929] or ompN [b1377] or ompC [b2215].
- L-Histidine [extracellular space] <-> L-Histidine [periplasm]. L-histidine transport via diffusion (extracellular to periplasm), encoded by phoE [b0241] or ompF [b0929] or ompN [b1377] or ompC [b2215].
- L-Homoserine [extracellular space] <-> L-Homoserine [periplasm]. L-homoserine transport via diffusion (extracellular to periplasm), encoded by phoE [b0241] or ompF [b0929] or ompN [b1377] or ompC [b2215].
- Guanosine [extracellular space] <-> Guanosine [periplasm]. Guanosine transport via diffusion (extracellular to periplasm), encoded by phoE [b0241] or ompF [b0929] or ompN [b1377] or ompC [b2215].
- Oxidized glutathione [extracellular space] <-> Oxidized glutathione [periplasm]. Glutathione (ox) transport via diffusion (extracellular to periplasm), encoded by phoE [b0241] or ompF [b0929] or ompN [b1377] or ompC [b2215].
- 3-(3-hydroxy-phenyl)propionate [extracellular space] <-> 3-(3-hydroxy-phenyl)propionate [periplasm]. 3-(3-hydroxyphenyl)propionate transport via diffusion (extracellular to periplasm), encoded by phoE [b0241] or ompF [b0929] or ompN [b1377] or ompC [b2215].
- Reduced glutathione [extracellular space] <-> Reduced glutathione [periplasm]. Glutathione transport via diffusion (extracellular to periplasm), encoded by phoE [b0241] or ompF [b0929] or ompN [b1377] or ompC [b2215].
- Hexanoate (n-C6:0) [extracellular space] <-> Hexanoate (n-C6:0) [periplasm]. Hexanoate transport via diffusion (extracellular to periplasm), encoded by phoE [b0241] or ompF [b0929] or ompN [b1377] or ompC [b2215].
- Isethionic acid [extracellular space] <-> Isethionic acid [periplasm]. Isethionate transport via diffusion (extracellular to periplasm), encoded by phoE [b0241] or ompF [b0929] or ompN [b1377] or ompC [b2215].
- Hypoxanthine [extracellular space] <-> Hypoxanthine [periplasm]. Hypoxanthine transport via diffusion (extracellular to periplasm), encoded by phoE [b0241] or ompF [b0929] or ompN [b1377] or ompC [b2215].
- H+ [extracellular space] <-> H+ [periplasm]. Proton transport via diffusion (extracellular to periplasm), encoded by phoE [b0241] or ompF [b0929] or ompN [b1377] or ompC [b2215].
- Potassium [extracellular space] <-> Potassium [periplasm]. Potassium transport via diffusion (extracellular to periplasm), encoded by phoE [b0241] or ompF [b0929] or ompN [b1377] or ompC [b2215].
- L-Lactate [extracellular space] <-> L-Lactate [periplasm]. L-lactate transport via diffusion (extracellular to periplasm), encoded by phoE [b0241] or ompF [b0929] or ompN [b1377] or ompC [b2215].
- L-alanine-D-glutamate [extracellular space] <-> L-alanine-D-glutamate [periplasm]. L-alanyl-D-glutamate transport via diffusion (extracellular to periplasm), encoded by phoE [b0241] or ompF [b0929] or ompN [b1377] or ompC [b2215].
- L-Idonate [extracellular space] <-> L-Idonate [periplasm]. L-idonate transport via diffusion (extracellular to periplasm), encoded by phoE [b0241] or ompF [b0929] or ompN [b1377] or ompC [b2215].
- Lipoate [extracellular space] <-> Lipoate [periplasm]. Lipoate transport via diffusion (extracellular to periplasm), encoded by phoE [b0241] or ompF [b0929] or ompN [b1377] or ompC [b2215].
- L-alanine-L-glutamate [extracellular space] <-> L-alanine-L-glutamate [periplasm]. L-alanyl-L-glutamate transport via diffusion (extracellular to periplasm), encoded by phoE [b0241] or ompF [b0929] or ompN [b1377] or ompC [b2215].
- L-Isoleucine [extracellular space] <-> L-Isoleucine [periplasm]. L-isoleucine transport via diffusion (extracellular to periplasm), encoded by phoE [b0241] or ompF [b0929] or ompN [b1377] or ompC [b2215].
- IMP C10H11N4O8P [extracellular space] <-> IMP C10H11N4O8P [periplasm]. IMP transport via diffusion (extracellular to periplasm), encoded by phoE [b0241] or ompF [b0929] or ompN [b1377] or ompC [b2215].
- Indole [extracellular space] <-> Indole [periplasm]. Indole transport via diffusion (extracellular to periplasm), encoded by phoE [b0241] or ompF [b0929] or ompN [b1377] or ompC [b2215].
- Myo-Inositol [extracellular space] <-> Myo-Inositol [periplasm]. Inositol transport via diffusion (extracellular to periplasm), encoded by phoE [b0241] or ompF [b0929] or ompN [b1377] or ompC [b2215].
- Lactose C12H22O11 [extracellular space] <-> Lactose C12H22O11 [periplasm]. Lactose transport via diffusion (extracellular to periplasm), encoded by phoE [b0241] or ompF [b0929] or ompN [b1377] or ompC [b2215].
- L-Leucine [extracellular space] <-> L-Leucine [periplasm]. L-leucine transport via diffusion (extracellular to periplasm), encoded by phoE [b0241] or ompF [b0929] or ompN [b1377] or ompC [b2215].
- L-Lysine [extracellular space] <-> L-Lysine [periplasm]. L-lysine transport via diffusion (extracellular to periplasm), encoded by phoE [b0241] or ompF [b0929] or ompN [b1377] or ompC [b2215].
- L-Lyxose [extracellular space] <-> L-Lyxose [periplasm]. L-Lyxose transport via diffusion (extracellular to periplasm), encoded by phoE [b0241] or ompF [b0929] or ompN [b1377] or ompC [b2215].
- D-Malate [extracellular space] <-> D-Malate [periplasm]. D-Malate transport via diffusion (extracellular to periplasm), encoded by phoE [b0241] or ompF [b0929] or ompN [b1377] or ompC [b2215].
- Melibiose C12H22O11 [extracellular space] <-> Melibiose C12H22O11 [periplasm]. Melibiose transport via diffusion (extracellular to periplasm), encoded by phoE [b0241] or ompF [b0929] or ompN [b1377] or ompC [b2215].
- Methanol [extracellular space] <-> Methanol [periplasm]. Methanol transport via diffusion (extracellular to periplasm), encoded by phoE [b0241] or ompF [b0929] or ompN [b1377] or ompC [b2215].
- D-Methionine [extracellular space] <-> D-Methionine [periplasm]. D-methionine transport via diffusion (extracellular to periplasm), encoded by phoE [b0241] or ompF [b0929] or ompN [b1377] or ompC [b2215].
- L-Methionine Sulfoxide [extracellular space] <-> L-Methionine Sulfoxide [periplasm]. L-methionine S-oxide diffusion (extracellular), encoded by phoE [b0241] or ompF [b0929] or ompN [b1377] or ompC [b2215].
- L-Malate [extracellular space] <-> L-Malate [periplasm]. Malate transport via diffusion (extracellular to periplasm), encoded by phoE [b0241] or ompF [b0929] or ompN [b1377] or ompC [b2215].
- L-methionine-R-sulfoxide [extracellular space] <-> L-methionine-R-sulfoxide [periplasm]. L-methionine R-oxide diffusion (extracellular), encoded by phoE [b0241] or ompF [b0929] or ompN [b1377] or ompC [b2215].
- D-Mannose 6-phosphate [extracellular space] <-> D-Mannose 6-phosphate [periplasm]. Mannose 6-phosphate transport via diffusion (extracellular to periplasm), encoded by phoE [b0241] or ompF [b0929] or ompN [b1377] or ompC [b2215].
- 2(alpha-D-Mannosyl)-D-glycerate [extracellular space] <-> 2(alpha-D-Mannosyl)-D-glycerate [periplasm]. 2-O-alpha-mannosyl-D-glycerate transport via diffusion (extracellular to periplasm), encoded by phoE [b0241] or ompF [b0929] or ompN [b1377] or ompC [b2215].
- L-Methionine [extracellular space] <-> L-Methionine [periplasm]. L-methionine transport via diffusion (extracellular to periplasm), encoded by phoE [b0241] or ompF [b0929] or ompN [b1377] or ompC [b2215].
- D-Mannose [extracellular space] <-> D-Mannose [periplasm]. D-mannose transport via diffusion (extracellular to periplasm), encoded by phoE [b0241] or ompF [b0929] or ompN [b1377] or ompC [b2215].
- Magnesium [extracellular space] <-> Magnesium [periplasm]. Magnesium (Mg+2) transport via diffusion (extracellular to periplasm), encoded by phoE [b0241] or ompF [b0929] or ompN [b1377] or ompC [b2215].
- Minocycline [extracellular space] <-> Minocycline [periplasm]. Minocycline transport via diffusion (extracellular to periplasm), encoded by phoE [b0241] or ompF [b0929] or ompN [b1377] or ompC [b2215].
- S-Methyl-L-methionine [extracellular space] <-> S-Methyl-L-methionine [periplasm]. S-methyl-L-methionine transport via diffusion (extracellular to periplasm), encoded by phoE [b0241] or ompF [b0929] or ompN [b1377] or ompC [b2215].
- Molybdate [extracellular space] <-> Molybdate [periplasm]. Molybdate transport via diffusion (extracellular to periplasm), encoded by phoE [b0241] or ompF [b0929] or ompN [b1377] or ompC [b2215].
- D-Mannitol [extracellular space] <-> D-Mannitol [periplasm]. Mannitol transport via diffusion (extracellular to periplasm), encoded by phoE [b0241] or ompF [b0929] or ompN [b1377] or ompC [b2215].
- Manganese [extracellular space] <-> Manganese [periplasm]. Manganese (Mn+2) transport via diffusion (extracellular to periplasm), encoded by phoE [b0241] or ompF [b0929] or ompN [b1377] or ompC [b2215].
- Ammonium [extracellular space] <-> Ammonium [periplasm]. Ammonia transport via diffusion (extracellular to periplasm), encoded by phoE [b0241] or ompF [b0929] or ompN [b1377] or ompC [b2215].
- Methanesulfonate [extracellular space] <-> Methanesulfonate [periplasm]. Methanesulfonate transport via diffusion (extracellular to periplasm), encoded by phoE [b0241] or ompF [b0929] or ompN [b1377] or ompC [b2215].
- Nitrous oxide [extracellular space] <-> Nitrous oxide [periplasm]. Nitrious oxide transport via diffusion (extracellular to periplasm), encoded by phoE [b0241] or ompF [b0929] or ompN [b1377] or ompC [b2215].
- Nickel [extracellular space] <-> Nickel [periplasm]. Nickel transport via diffusion (extracellular to periplasm), encoded by phoE [b0241] or ompF [b0929] or ompN [b1377] or ompC [b2215].
- Nicotinate [extracellular space] <-> Nicotinate [periplasm]. Nicotinic acid transport via diffusion (extracellular to periplasm), encoded by phoE [b0241] or ompF [b0929] or ompN [b1377] or ompC [b2215].
- NMN C11H14N2O8P [extracellular space] <-> NMN C11H14N2O8P [periplasm]. NMN transport via diffusion (extracellular to periplasm), encoded by phoE [b0241] or ompF [b0929] or ompN [b1377] or ompC [b2215].
- Nitrite [extracellular space] <-> Nitrite [periplasm]. Nitrite transport via diffusion (extracellular to periplasm), encoded by phoE [b0241] or ompF [b0929] or ompN [b1377] or ompC [b2215].
- Nitrate [extracellular space] <-> Nitrate [periplasm]. Nitrate transport via diffusion (extracellular to periplasm), encoded by phoE [b0241] or ompF [b0929] or ompN [b1377] or ompC [b2215].
- Sodium [extracellular space] <-> Sodium [periplasm]. Sodium transport via diffusion (extracellular to periplasm), encoded by phoE [b0241] or ompF [b0929] or ompN [b1377] or ompC [b2215].
- Nitric oxide [extracellular space] <-> Nitric oxide [periplasm]. Nitric oxide transport via diffusion (extracellular to periplasm), encoded by phoE [b0241] or ompF [b0929] or ompN [b1377] or ompC [b2215].
- Ornithine [extracellular space] <-> Ornithine [periplasm]. Ornithine transport via diffusion (extracellular to periplasm), encoded by phoE [b0241] or ompF [b0929] or ompN [b1377] or ompC [b2215].
- Orotate C5H3N2O4 [extracellular space] <-> Orotate C5H3N2O4 [periplasm]. Orotate transport via diffusion (extracellular to periplasm), encoded by phoE [b0241] or ompF [b0929] or ompN [b1377] or ompC [b2215].
- Phenylacetaldehyde [extracellular space] <-> Phenylacetaldehyde [periplasm]. Phenethylacetaldehyde transport via diffusion (extracellular to periplasm), encoded by phoE [b0241] or ompF [b0929] or ompN [b1377] or ompC [b2215].
- Superoxide anion [extracellular space] <-> Superoxide anion [periplasm]. Superoxide anion transport via diffusion (extracellular to periplasm), encoded by phoE [b0241] or ompF [b0929] or ompN [b1377] or ompC [b2215].
- O2 [extracellular space] <-> O2 [periplasm]. Oxygen transport via diffusion (extracellular to periplasm), encoded by phoE [b0241] or ompF [b0929] or ompN [b1377] or ompC [b2215].
- Octanoate (n-C8:0) [extracellular space] <-> Octanoate (n-C8:0) [periplasm]. Octanoate transport via diffusion (extracellular to periplasm), encoded by phoE [b0241] or ompF [b0929] or ompN [b1377] or ompC [b2215].
- Phenethylamine [extracellular space] <-> Phenethylamine [periplasm]. Phenethylamine transport via diffusion (extracellular to periplasm), encoded by phoE [b0241] or ompF [b0929] or ompN [b1377] or ompC [b2215].
- L-Phenylalanine [extracellular space] <-> L-Phenylalanine [periplasm]. L-phenylalanine transport via diffusion (extracellular to periplasm), encoded by phoE [b0241] or ompF [b0929] or ompN [b1377] or ompC [b2215].
- Phosphate [extracellular space] <-> Phosphate [periplasm]. Phosphate transport via diffusion (extracellular to periplasm), encoded by phoE [b0241] or ompF [b0929] or ompN [b1377] or ompC [b2215].
- (R)-Pantothenate [extracellular space] <-> (R)-Pantothenate [periplasm]. Pantothenate transport via diffusion (extracellular to periplasm), encoded by phoE [b0241] or ompF [b0929] or ompN [b1377] or ompC [b2215].
- Propanal [extracellular space] <-> Propanal [periplasm]. Propanal transport via diffusion (extracellular to periplasm), encoded by phoE [b0241] or ompF [b0929] or ompN [b1377] or ompC [b2215].
- Propionate (n-C3:0) [extracellular space] <-> Propionate (n-C3:0) [periplasm]. Propionate transport via diffusion, encoded by phoE [b0241] or ompF [b0929] or ompN [b1377] or ompC [b2215].
- Pyridoxal [extracellular space] <-> Pyridoxal [periplasm]. Pyridoxal transport via diffusion (extracellular), encoded by phoE [b0241] or ompF [b0929] or ompN [b1377] or ompC [b2215].
- Phenylpropanoate [extracellular space] <-> Phenylpropanoate [periplasm]. 3-phenylpropionate transport via diffusion (extracellular to periplasm), encoded by phoE [b0241] or ompF [b0929] or ompN [b1377] or ompC [b2215].
- Phosphonate [extracellular space] <-> Phosphonate [periplasm]. Phosphonate transport via diffusion (extracellular to periplasm), encoded by phoE [b0241] or ompF [b0929] or ompN [b1377] or ompC [b2215].
- L-Prolinylglycine [extracellular space] <-> L-Prolinylglycine [periplasm]. L-Prolinylglycine transport via diffusion (extracellular to periplasm), encoded by phoE [b0241] or ompF [b0929] or ompN [b1377] or ompC [b2215].
- L-Proline [extracellular space] <-> L-Proline [periplasm]. L-proline transport via diffusion (extracellular to periplasm), encoded by phoE [b0241] or ompF [b0929] or ompN [b1377] or ompC [b2215].
- Psicoselysine [extracellular space] <-> Psicoselysine [periplasm]. Psicoselysine transporter via diffusion (extracellular), encoded by phoE [b0241] or ompF [b0929] or ompN [b1377] or ompC [b2215].
- D-Sorbitol [extracellular space] <-> D-Sorbitol [periplasm]. D-sorbitol transport via diffusion (extracellular to periplasm), encoded by phoE [b0241] or ompF [b0929] or ompN [b1377] or ompC [b2215].
- O-Phospho-L-serine [extracellular space] <-> O-Phospho-L-serine [periplasm]. Phospho-L-serine transport via diffusion (extracellular to periplasm), encoded by phoE [b0241] or ompF [b0929] or ompN [b1377] or ompC [b2215].
- Selenate [extracellular space] <-> Selenate [periplasm]. Selenate transport via diffusion (extracellular to periplasm), encoded by phoE [b0241] or ompF [b0929] or ompN [b1377] or ompC [b2215].
- Pyruvate [extracellular space] <-> Pyruvate [periplasm]. Pyruvate transport via diffusion (extracellular to periplasm), encoded by phoE [b0241] or ompF [b0929] or ompN [b1377] or ompC [b2215].
- L-Serine [extracellular space] <-> L-Serine [periplasm]. L-serine transport via diffusion (extracellular to periplasm), encoded by phoE [b0241] or ompF [b0929] or ompN [b1377] or ompC [b2215].
- Putrescine [extracellular space] <-> Putrescine [periplasm]. Putrescine transport via diffusion (extracellular to periplasm), encoded by phoE [b0241] or ompF [b0929] or ompN [b1377] or ompC [b2215].
- Quinate [extracellular space] <-> Quinate [periplasm]. Quinate transport via diffusion (extracellular to periplasm), encoded by phoE [b0241] or ompF [b0929] or ompN [b1377] or ompC [b2215].
- Shikimate [extracellular space] <-> Shikimate [periplasm]. Shikimate transport via diffusion (extracellular to periplasm), encoded by phoE [b0241] or ompF [b0929] or ompN [b1377] or ompC [b2215].
- Selenite [extracellular space] <-> Selenite [periplasm]. Selenite transport via diffusion (extracellular to periplasm), encoded by phoE [b0241] or ompF [b0929] or ompN [b1377] or ompC [b2215].
- Sulfur dioxide [extracellular space] <-> Sulfur dioxide [periplasm]. SO2 transport via diffusion (extracellular to periplasm), encoded by phoE [b0241] or ompF [b0929] or ompN [b1377] or ompC [b2215].
- Sulfite [extracellular space] <-> Sulfite [periplasm]. Sulfite transport via diffusion (extracellular to periplasm), encoded by phoE [b0241] or ompF [b0929] or ompN [b1377] or ompC [b2215].
- Sulfate [extracellular space] <-> Sulfate [periplasm]. Sulfate transport via diffusion (extracellular to periplasm), encoded by phoE [b0241] or ompF [b0929] or ompN [b1377] or ompC [b2215].
- Pyridoxamine [extracellular space] <-> Pyridoxamine [periplasm]. Pyridoxamine transport via diffusion (extracellular), encoded by phoE [b0241] or ompF [b0929] or ompN [b1377] or ompC [b2215].
- Pyridoxine [extracellular space] <-> Pyridoxine [periplasm]. Pyridoxine transport via diffusion (extracellular), encoded by phoE [b0241] or ompF [b0929] or ompN [b1377] or ompC [b2215].
- Spermidine [extracellular space] <-> Spermidine [periplasm]. Spermidine transport via diffusion (extracellular to periplasm), encoded by phoE [b0241] or ompF [b0929] or ompN [b1377] or ompC [b2215].
- Thiamin [extracellular space] <-> Thiamin [periplasm]. Thiamine transport via diffusion (extracellular to periplasm), encoded by phoE [b0241] or ompF [b0929] or ompN [b1377] or ompC [b2215].
- L-Threonine O-3-phosphate [extracellular space] <-> L-Threonine O-3-phosphate [periplasm]. Phospho-L-threonine transport via diffusion (extracellular to periplasm), encoded by phoE [b0241] or ompF [b0929] or ompN [b1377] or ompC [b2215].
- Succinate [extracellular space] <-> Succinate [periplasm]. Succinate transport via diffusion (extracellular to periplasm), encoded by phoE [b0241] or ompF [b0929] or ompN [b1377] or ompC [b2215].
- L-Threonine [extracellular space] <-> L-Threonine [periplasm]. L-threonine transport via diffusion (extracellular to periplasm), encoded by phoE [b0241] or ompF [b0929] or ompN [b1377] or ompC [b2215].
- Sucrose C12H22O11 [extracellular space] <-> Sucrose C12H22O11 [periplasm]. Sucrose transport transport via diffusion (extracellular to periplasm), encoded by phoE [b0241] or ompF [b0929] or ompN [b1377] or ompC [b2215].
- Thymine C5H6N2O2 [extracellular space] <-> Thymine C5H6N2O2 [periplasm]. Thymine transport via diffusion (extracellular to periplasm), encoded by phoE [b0241] or ompF [b0929] or ompN [b1377] or ompC [b2215].
- Alpha-D-Ribose 5-phosphate [extracellular space] <-> Alpha-D-Ribose 5-phosphate [periplasm]. Ribose 5-phosphate transport via diffusion (extracellular to periplasm), encoded by phoE [b0241] or ompF [b0929] or ompN [b1377] or ompC [b2215].
- Trimethylamine N-oxide [extracellular space] <-> Trimethylamine N-oxide [periplasm]. Trimethylamine N-oxide transport via diffusion (extracellular to periplasm), encoded by phoE [b0241] or ompF [b0929] or ompN [b1377] or ompC [b2215].
- Sulfoacetate [extracellular space] <-> Sulfoacetate [periplasm]. Sulfoaceate transport via diffusion (extracellular to periplasm), encoded by phoE [b0241] or ompF [b0929] or ompN [b1377] or ompC [b2215].
- D-tartrate [extracellular space] <-> D-tartrate [periplasm]. D-tartrate transport via diffusion (extracellular to periplasm), encoded by phoE [b0241] or ompF [b0929] or ompN [b1377] or ompC [b2215].
- Trimethylamine [extracellular space] <-> Trimethylamine [periplasm]. Trimethylamine transport via diffusion (extracellular to periplasm), encoded by phoE [b0241] or ompF [b0929] or ompN [b1377] or ompC [b2215].
- L-tartrate [extracellular space] <-> L-tartrate [periplasm]. Tartrate transport via diffusion (extracellular to periplasm), encoded by phoE [b0241] or ompF [b0929] or ompN [b1377] or ompC [b2215].
- Taurine C2H7NO3S [extracellular space] <-> Taurine C2H7NO3S [periplasm]. Taurine transport via diffusion (extracellular to periplasm), encoded by phoE [b0241] or ompF [b0929] or ompN [b1377] or ompC [b2215].
- Thiocyanate [extracellular space] <-> Thiocyanate [periplasm]. Thiocyanate transport via diffusion (extracellular to periplasm), encoded by phoE [b0241] or ompF [b0929] or ompN [b1377] or ompC [b2215].
- Trehalose [extracellular space] <-> Trehalose [periplasm]. Trehalose transport via diffusion (extracellular to periplasm), encoded by phoE [b0241] or ompF [b0929] or ompN [b1377] or ompC [b2215].
- Thymidine C10H14N2O5 [extracellular space] <-> Thymidine C10H14N2O5 [periplasm]. Thymidine transport via diffusion (extracellular to periplasm), encoded by phoE [b0241] or ompF [b0929] or ompN [b1377] or ompC [b2215].
- L-Tryptophan [extracellular space] <-> L-Tryptophan [periplasm]. L-tryptophan transport via diffusion (extracellular to periplasm), encoded by phoE [b0241] or ompF [b0929] or ompN [b1377] or ompC [b2215].
- Thiosulfate [extracellular space] <-> Thiosulfate [periplasm]. Thiosulfate transport via diffusion (extracellular to periplasm), encoded by phoE [b0241] or ompF [b0929] or ompN [b1377] or ompC [b2215].
- Tetracycline [extracellular space] <-> Tetracycline [periplasm]. Tetracycline transport via diffusion (extracellular to periplasm), encoded by phoE [b0241] or ompF [b0929] or ompN [b1377] or ompC [b2215].
- Tyramine [extracellular space] <-> Tyramine [periplasm]. Tyramine transport via diffusion (extracellular to periplasm), encoded by phoE [b0241] or ompF [b0929] or ompN [b1377] or ompC [b2215].
- Phosphotyrosine [extracellular space] <-> Phosphotyrosine [periplasm]. Phopho-L-tyrosine transport via diffusion (extracellular to periplasm), encoded by phoE [b0241] or ompF [b0929] or ompN [b1377] or ompC [b2215].
- L-Tyrosine [extracellular space] <-> L-Tyrosine [periplasm]. L-tyrosine transport via diffusion (extracellular to periplasm), encoded by phoE [b0241] or ompF [b0929] or ompN [b1377] or ompC [b2215].
- Tungstate [extracellular space] <-> Tungstate [periplasm]. Tungstate transport via diffusion (extracellular to periplasm), encoded by phoE [b0241] or ompF [b0929] or ompN [b1377] or ompC [b2215].
- UDP-N-acetyl-D-glucosamine [extracellular space] <-> UDP-N-acetyl-D-glucosamine [periplasm]. UDP-N-acetyl-D-glucosamine transport via diffusion (extracellular to periplasm), encoded by phoE [b0241] or ompF [b0929] or ompN [b1377] or ompC [b2215].
- L-Valine [extracellular space] <-> L-Valine [periplasm]. L-valine transport via diffusion (extracellular to periplasm), encoded by phoE [b0241] or ompF [b0929] or ompN [b1377] or ompC [b2215].
- UDP-N-acetyl-D-galactosamine [extracellular space] <-> UDP-N-acetyl-D-galactosamine [periplasm]. UDP-N-acetyl-D-galactosamine transport via diffusion (extracellular to periplasm), encoded by phoE [b0241] or ompF [b0929] or ompN [b1377] or ompC [b2215].
- UDPgalactose [extracellular space] <-> UDPgalactose [periplasm]. UDPgalactose transport via diffusion (extracellular to periplasm), encoded by phoE [b0241] or ompF [b0929] or ompN [b1377] or ompC [b2215].
- Xanthine [extracellular space] <-> Xanthine [periplasm]. Xanthine transport via diffusion (extracellular to periplasm), encoded by phoE [b0241] or ompF [b0929] or ompN [b1377] or ompC [b2215].
- Xanthosine 5'-phosphate [extracellular space] <-> Xanthosine 5'-phosphate [periplasm]. XMP transport via diffusion (extracellular to periplasm), encoded by phoE [b0241] or ompF [b0929] or ompN [b1377] or ompC [b2215].
- Xanthosine [extracellular space] <-> Xanthosine [periplasm]. Xanthosine transport via diffusion (extracellular to periplasm), encoded by phoE [b0241] or ompF [b0929] or ompN [b1377] or ompC [b2215].
- D-Ribose [extracellular space] <-> D-Ribose [periplasm]. Ribose transport via diffusion (extracellular to periplasm), encoded by phoE [b0241] or ompF [b0929] or ompN [b1377] or ompC [b2215].
- UDP-D-glucuronate [extracellular space] <-> UDP-D-glucuronate [periplasm]. UDP-D-glucuronate transport via diffusion (extracellular to periplasm), encoded by phoE [b0241] or ompF [b0929] or ompN [b1377] or ompC [b2215].
- L-Xylulose [extracellular space] <-> L-Xylulose [periplasm]. L-xylulose transport via diffusion (extracellular to periplasm), encoded by phoE [b0241] or ompF [b0929] or ompN [b1377] or ompC [b2215].
- UDPglucose [extracellular space] <-> UDPglucose [periplasm]. UDPglucose transport via diffusion (extracellular to periplasm), encoded by phoE [b0241] or ompF [b0929] or ompN [b1377] or ompC [b2215].
- D-Xylose [extracellular space] <-> D-Xylose [periplasm]. D-xylose transport via diffusion (extracellular to periplasm), encoded by phoE [b0241] or ompF [b0929] or ompN [b1377] or ompC [b2215].
- Zinc [extracellular space] <-> Zinc [periplasm]. Zinc (Zn+2) transport via diffusion (extracellular to periplasm), encoded by phoE [b0241] or ompF [b0929] or ompN [b1377] or ompC [b2215].
- L-Rhamnose [extracellular space] <-> L-Rhamnose [periplasm]. L-rhamnose transport via diffusion (extracellular to periplasm), encoded by phoE [b0241] or ompF [b0929] or ompN [b1377] or ompC [b2215].
- UMP C9H11N2O9P [extracellular space] <-> UMP C9H11N2O9P [periplasm]. UMP transport via diffusion (extracellular to periplasm), encoded by phoE [b0241] or ompF [b0929] or ompN [b1377] or ompC [b2215].
- Uracil [extracellular space] <-> Uracil [periplasm]. Uracil transport via diffusion (extracellular to periplasm), encoded by phoE [b0241] or ompF [b0929] or ompN [b1377] or ompC [b2215].
- Urea CH4N2O [extracellular space] <-> Urea CH4N2O [periplasm]. Urea transport via diffusion (extracellular to periplasm), encoded by phoE [b0241] or ompF [b0929] or ompN [b1377] or ompC [b2215].

Subsystem: Transport, Outer Membrane Porin